One subsystem of Lplantarum.tcds.top4.gramPosN.cim8.manual (NoraBeier/cAAMsGEMs_of_SIHUMIx), a genome-scale metabolic model of an organism or community that the file does not name: 3 reactions and 3 genes.
The model file names no subsystems; reactions are grouped by the subsystem or pathway that their identifiers have in BiGG, VMH, KEGG or MetaCyc, so a group may be only a fragment of its pathway.

1. DGAK
   Alpha D-glucose => D-Fructose  (cytosol)
   Genes: lcl_CP039121_1_prot_QMW81726_1_161

2. L-rhamnose transport via proton symport
   H+ [extracellular space] + L-Rhamnose [extracellular space] => H+ [cytosol] + L-Rhamnose [cytosol]
   Genes: lcl_CP039121_1_prot_QMW81750_1_186

3. D sorbitol dehydrogenase  D fructose producing, EC 1.1.1.14, 1.1.1.15
   NAD+ + D-Sorbitol => D-Fructose + H+ + NADH  (cytosol)
   Genes: lcl_CP039121_1_prot_QMW84452_1_121

Subsystem: Fructose and mannose metabolism